One subsystem of AGORA 1.03 Brachybacterium paraconglomeratum LC44, a genome-scale metabolic model of Brachybacterium paraconglomeratum LC44: 12 reactions and 15 genes.

reaction | equation | compartment | EC | gene rule | PMID
acyl-carrier protein synthase | apoprotein + Coenzyme A → acyl carrier protein + proton + adenosine 3,5-bismonophosphate(4-) | cytosol | 2.7.8.7 | g.23654.CDS.952 | -
ATP:Pantothenate 4-Phosphotransferase | ATP + pantetheine ⇌ ADP + proton + Pantetheine 4-phosphate | cytosol | - | g.23654.CDS.391 or g.23654.CDS.1476 | -
Phosphopantetheine Adenylyltransferase (Ec 2.7.7.3) | ATP + proton + Pantetheine 4-phosphate → Dephospho-CoA + Diphosphate | cytosol | - | 1064537.3.peg.1518 or 1064537.3.peg.1678 or 1064537.3.peg.3172 | -
Dephospho Coenzyme A Kinase | ATP + Dephospho-CoA → ADP + Coenzyme A + proton | cytosol | 2.7.1.24 | 1064537.3.peg.1587 | -
2 dehydropantoate formaldehyde lyase 3 methyl 2 oxobutanoate forming | 2-Dehydropantoate ⇌ 3-methyl-2-oxobutanoate + formaldehyde | cytosol | - | g.23654.CDS.1658 | -
3-methyl-2-oxobutanoate hydroxymethyltransferase | 3-methyl-2-oxobutanoate + Water + 5,10-Methylenetetrahydrofolate → 2-Dehydropantoate + 5,6,7,8-Tetrahydrofolate | cytosol | 2.1.2.11 | 1064537.3.peg.2563 | -
2 dehydropantoate 2 reductase | 2-Dehydropantoate + proton + Nicotinamide adenine dinucleotide phosphate - reduced ⇌ Nicotinamide adenine dinucleotide phosphate + (R)-Pantoate | cytosol | - | g.23654.CDS.3281 | -
pantothenate synthase | beta-alanine + ATP + (R)-Pantoate → AMP + proton + (R)-Pantothenate + Diphosphate | cytosol | 6.3.2.1 | 1064537.3.peg.1958 | -
Pantothenate Kinase | ATP + (R)-Pantothenate → D-4-Phosphopantothenate + ADP + proton | cytosol | 2.7.1.33 | 1064537.3.peg.1171 or 1064537.3.peg.834 | -
Phosphopantothenate-Cysteine Ligase | D-4-Phosphopantothenate + ATP + L-cysteine → N-((R)-4-Phosphopantothenoyl)-L-cysteine + AMP + proton + Diphosphate | cytosol | 6.3.2, 6.3.2.5 | 1064537.3.peg.1559 | -
Phosphopantothenoylcysteine Decarboxylase | N-((R)-4-Phosphopantothenoyl)-L-cysteine + proton → carbon dioxide + Pantetheine 4-phosphate | cytosol | 4.1.1.36 | 1064537.3.peg.1559 | -
(R)-4-Phosphopantothenate:L-Cysteine Ligase Ec:6.3.2.5 | D-4-Phosphopantothenate + CTP + L-cysteine → N-((R)-4-Phosphopantothenoyl)-L-cysteine + CMP + proton + Diphosphate | cytosol | - | g.23654.CDS.1538 | -

Subsystem: CoA synthesis